anhydromuropeptides recycling II in an organism or community that the file does not name
Subsystem of HOT1A3_2OrMore_nogap_model_SEED_model (wosnat/HOT1A3-model), a genome-scale metabolic model of an organism or community that the file does not name. It holds 4 reactions and 6 genes.
The model file names no subsystems; reactions are grouped by the subsystem or pathway that their identifiers have in BiGG, VMH, KEGG or MetaCyc, so a group may be only a fragment of its pathway.

- H2O + GlcNAc-1,6-anhMurNAc-L-Ala-gamma-D-Glu-DAP-D-Ala <=> N-acetyl-beta-D-glucosamine(anhydrous)-N-acetylmuramate + L-Ala-gamma-D-Glu-DAP-D-Ala in the cytosol_0. murein hydrolase (EC 3.5.1.28), encoded by ACZ81_RS15335 or ACZ81_RS14670.
- H2O + N-acetyl-beta-D-glucosamine(anhydrous)-N-acetylmuramate => N-Acetyl-beta-D-glucosamine + (2R)-2-{[(1R,2S,3R,4R,5R)-4-acetamido-2-hydroxy-6,8-dioxabicyclo[3.2.1]oct-3-yl]oxy}propanoate in the cytosol_0. RXN0-5226 (EC 3.2.1.52), encoded by ACZ81_RS08140 or ACZ81_RS02405.
- H2O + ATP + (2R)-2-{[(1R,2S,3R,4R,5R)-4-acetamido-2-hydroxy-6,8-dioxabicyclo[3.2.1]oct-3-yl]oxy}propanoate <=> ADP + H+ + 2-acetamido-3-O-[(1R)-1-carboxylatoethyl]-2-deoxy-6-O-phosphonato-beta-D-glucopyranose in the cytosol_0. ATP 1 6 anhydro N acetylmuramate 6 phosphotransferase (EC 2.7.1.170), encoded by ACZ81_RS15415.
- ATP + UDP-MurNAc + L-Ala-D-Glu-meso-A2pm <=> ADP + Phosphate + H+ + UDP-N-acetylmuramoyl-L-alanyl-D-gamma-glutamyl-meso-2-6-diaminopimelate in the cytosol_0. rxn41830_c0 (EC 6.3.2.45), encoded by ACZ81_RS00885.